AGORA2 Enterococcus faecium E1574, a genome-scale metabolic model of Enterococcus faecium E1574: subsystems with one or two reactions

- 2-Hydroxymuconate ⇌ 4-Oxalocrotonate in the cytosol. 4-oxalocrotonate tautomerase (EC 5.3.2.6), encoded by OI7_RS17350.
- 2-Carboxy-2,5-dihydro-5-oxofuran-2-acetate + proton → 5-Oxo-4,5-dihydrofuran-2-acetate + Carbon dioxide in the cytosol. 4-carboxymuconolactone decarboxylase (EC 4.1.1.44), encoded by OI7_RS09805.
Subsystem: Benzoate degradation

- (S)-2-Acetolactate + proton → (R)-Acetoin + Carbon dioxide in the cytosol. acetolactate decarboxylase (EC 4.1.1.5), encoded by OI7_RS09925.
- (R)-Acetoin + Coenzyme A + Nicotinamide adenine dinucleotide ⇌ Acetaldehyde + Acetyl-CoA + proton + Nicotinamide adenine dinucleotide - reduced in the cytosol. acetoin dehydrogenase complex (EC 2.3.1.190), no gene assigned.
Subsystem: Butanoate metabolism

- acyl carrier protein + Acetyl-CoA ⇌ Acetyl-ACP + Coenzyme A in the cytosol. Acetyl Coenzyme A Acp Transacylase (EC 2.3.1.38), encoded by OI7_RS17240 and OI7_RS17260.
- acyl carrier protein + Malonyl-CoA ⇌ Coenzyme A + Malonyl-[acyl-carrier protein] in the cytosol. Malonyl Coenzyme A-Acp Transacylase (EC 2.3.1.85), encoded by OI7_RS14015 or OI7_RS17250.
Subsystem: Fatty acid oxidation

- (2-Aminoethyl)phosphonate + Pyruvate → L-alanine + Phosphonoacetaldehyde in the cytosol. 2 aminoethylphosphonate pyruvate transaminase (EC 2.6.1.37), encoded by OI7_RS09620.
Subsystem: Phosphonate and phosphinate metabolism

- L-ascorbate-6-phosphate + Water → 3-keto-L-gulonate-6-phosphate + proton in the cytosol. L-ascorbate 6-phosphate lactonase (EC 3.1.1.-), encoded by OI7_RS06210.
Subsystem: Ascorbate and aldarate metabolism

- Holocarboxylase (biotin covalent bound to Lys residue of apoC) + ATP + Bicarbonate → ADP + Carboxybiotin-carboxyl-carrier protein + proton + hydrogenphosphate in the cytosol. biotin-carboxyl-carrier-protein:carbon-dioxide ligase (ADP-forming), encoded by unknown gene and OI7_RS17530 and OI7_RS17275 and OI7_RS17265.
Subsystem: Biotin metabolism

- Coproporphyrinogen III + 2 proton + O2 → 2 Carbon dioxide + 2 Water + Protoporphyrinogen IX in the cytosol. Coproporphyrinogen Oxidase (O2 Required) (EC 1.3.3.3), encoded by OI7_RS09480.
Subsystem: Heme synthesis

- dTTP + D-Glucose 1-phosphate + proton → dTDP-glucose(2-) + Diphosphate in the cytosol. Glucose-1-Phosphate Thymidylyltransferase (EC 2.7.7.24), encoded by OI7_RS16950.
- dTDP-glucose(2-) → dTDP-4-dehydro-6-deoxy-alpha-D-glucose(2-) + Water in the cytosol. DTDPglucose 4, 6-Dehydratase (EC 4.2.1.46), encoded by OI7_RS16960.
Subsystem: Nucleotide sugar metabolism

- L-Glutamate 5-semialdehyde → 1-Pyrroline-5-carboxylate + Water + proton in the cytosol. L-Glutamate 5-Semialdehyde Dehydratase (Spontaneous), no gene assigned.
- Carbamoyl phosphate + Ornithine ⇌ L-citrulline + proton + hydrogenphosphate in the cytosol. ornithine carbamoyltransferase (EC 2.1.3.3), encoded by 1138897.3.738_21.peg.
Subsystem: Urea cycle

- Water + Lactulose → D-Fructose + D-Galactose in the cytosol. B-galactosidase (Lactulose), encoded by 1138897.3.653_14.peg or 1138897.3.654_13.peg.
Subsystem: Heparan sulfate degradation

- ATP + L-glutamate + tRNA (Glu) → AMP + L-Glutamyl-tRNA(Glu) + Diphosphate in the cytosol. Glutamyl-tRNA synthetase (EC 6.1.1.17), encoded by OI7_RS17845.
Subsystem: tRNA Charging

- Carbon dioxide + Water ⇌ proton + Bicarbonate in the cytosol. Carboxylic Acid Dissociation (EC 4.2.1.1), no gene assigned.
Subsystem: Miscellaneous

- Water + L-Histidinol phosphate → L-Histidinol + hydrogenphosphate in the cytosol. histidinol-phosphatase (EC 3.1.3.15), encoded by 1138897.3.2594_11.peg.
Subsystem: Histidine metabolism

- Water + selenomethionine ⇌ 2-Oxobutanoate + Methaneselenol + Ammonium in the cytosol. Cystathionine Gamma-Lyase (EC 4.4.1.1), encoded by 1138897.3.1285.peg.
Subsystem: Selenoamino acid metabolism

- Water + Isochorismate → 2,3-Dihydro-2,3-dihydroxybenzoate + Pyruvate in the cytosol. isochorismatase (EC 3.3.2.1), encoded by OI7_RS08580 or OI7_RS12105.
Subsystem: Biosynthesis of siderophore group nonribosomal peptides

- Malonate + proton → Acetate + Carbon dioxide in the cytosol. Malonate decarboxylase (EC 4.1.1.89), encoded by unknown genes and OI7_RS14020 and OI7_RS14030 and OI7_RS14035 and unknown gene and OI7_RS14025.
- Water + Peptide-L-methionine + Oxidized thioredoxin ⇌ Peptide-L-methionine (R)-S-oxide + Reduced thioredoxin in the cytosol. Peptide-methionine thioredoxin-disulfide S-oxidoreductase, encoded by OI7_RS13295.
Subsystem: Others

- Water + Phosphonoacetaldehyde → Acetaldehyde + hydrogenphosphate in the cytosol. phosphonoacetaldehyde hydrolase (EC 3.11.1.1), encoded by OI7_RS09630 or OI7_RS19560.
Subsystem: Aminophosphonate metabolism

- Water + Diphosphate → proton + 2 hydrogenphosphate in the cytosol. Inorganic Diphosphatase (EC 3.6.1.1), encoded by OI7_RS06805.
Subsystem: Oxidative phosphorylation

- ATP + Lipoate ⇌ lipoyl-AMP(1-) + Diphosphate in the cytosol. RE1944 (EC 2.3.1.65), encoded by OI7_RS16590.
Subsystem: Lipoate metabolism

- dTDP-4-dehydro-6-deoxy-L-mannose(2-) + proton + Nicotinamide adenine dinucleotide phosphate - reduced ⇌ dTDP-L-rhamnose + Nicotinamide adenine dinucleotide phosphate in the cytosol. dTDP-4-dehydrorhamnose reductase, reversible (EC 1.1.1.133), encoded by OI7_RS16965.
Subsystem: Lipopolysaccharide biosynthesis

- proton + Nicotinamide adenine dinucleotide phosphate - reduced + Oxidized thioredoxin ⇌ Nicotinamide adenine dinucleotide phosphate + Reduced thioredoxin in the cytosol. Thioredoxin reductase (EC 1.8.1.9), encoded by OI7_RS10530 or OI7_RS16125.
Subsystem: Sulfur metabolism

- ATP + D-glycerate → 3-Phospho-D-glycerate + ADP + proton in the cytosol. ATP:(R)-Glycerate 3-Phosphotransferase Ec:2.7.1.31, encoded by OI7_RS17605 or OI7_RS09140 or OI7_RS11480.
Subsystem: Unassigned